Generated by homology with MetaCyc database (JunGeng/Microbiota-D3): formaldehyde assimilation III (dihydroxyacetone cycle)
Organism: Clostridium sp. HGF2
8 reactions and 11 genes.

- beta-D-fructose 1,6-bisphosphate <-> glycerone phosphate + D-glyceraldehyde 3-phosphate in the system. fructose-bisphosphate aldolase;fructose-1,6-bisphosphate aldolase;D-fructose-1,6-bisphosphate D-glyceraldehyde-3-phosphate-lyase (glycerone-phosphate-forming);fructose bisphosphate aldolase;D-fructose 1,6-bisphosphate aldolase (EC 4.1.2.13), encoded by WP_002606969.1. Rhea 14732; KEGG R01068.
- D-glyceraldehyde 3-phosphate <-> glycerone phosphate in the system. triose phosphate isomerase;D-glyceraldehyde-3-phosphate aldose-ketose-isomerase;triosephosphate isomerase;triose-phosphate isomerase (EC 5.3.1.1), encoded by WP_002607306.1. Rhea 18588; KEGG R01015.
- D-glyceraldehyde 3-phosphate + NAD+ + phosphate <-> 3-phospho-D-glyceroyl-phosphate + NADH + H+ in the system. glyceraldehyde-3-phosphate dehydrogenase;NAD-dependent glyceraldehyde-3-phosphate dehydrogenase;NAD+-dependent glyceraldehyde-3-phosphate dehydrogenase;glyceraldehyde 3-phosphate dehydrogenase (EC 1.2.1.12), encoded by WP_008816593.1. Rhea 10303; KEGG R01061.
- ATP + 3-phospho-D-glycerate <-> ADP + 3-phospho-D-glyceroyl-phosphate in the system. phosphoglycerate kinase;3-phosphoglycerate kinase (EC 2.7.2.3), encoded by WP_009588173.1. Rhea 14804; KEGG R01512.
- D-erythrose 4-phosphate + D-xylulose 5-phosphate <-> beta-D-fructofuranose 6-phosphate + D-glyceraldehyde 3-phosphate in the system. transketolase;D-fructose 6-phosphate:D-glyceraldehyde-3-phosphate glycolaldehydetransferase (EC 2.2.1.1), encoded by WP_002608225.1 or WP_008816997.1 or WP_009270212.1. Rhea 27629; KEGG R01830, R01067.
- Sedoheptulose7-phosphate + D-glyceraldehyde 3-phosphate <-> ribose-5-phosphate + D-xylulose 5-phosphate in the system. transketolase;sedoheptulose-7-phosphate:D-glyceraldehyde-3-phosphate glycoaldehyde transferase (EC 2.2.1.1), encoded by WP_002608225.1 or WP_008816997.1 or WP_009270212.1. Rhea 10511; KEGG R01641.
- ribose-5-phosphate <-> D-ribulose 5-phosphate in the system. ribose-5-phosphate isomerase;ribose-5-phosphate isomerase A;ribose 5-phosphate isomerase (EC 5.3.1.6), encoded by WP_008818196.1 or WP_009588645.1 or WP_009588748.1. Rhea 14660; KEGG R01056.
- D-ribulose 5-phosphate <-> D-xylulose 5-phosphate in the system. ribulose-phosphate 3-epimerase;ribulose phosphate 3-epimerase;pentose-5-phosphate 3-epimerase (EC 5.1.3.1), encoded by WP_009269395.1. Rhea 13680; KEGG R01529.